A KEGG organism pathway
Organism: Sulfolobus acidocaldarius DSM 639 (Prokaryotes > Archaea > Thermoproteota > Sulfolobus)
Derived from the reference map by orthology, which does not show that the pathway is active here.

Reactions
- 7-Methyl-3-oxo-6-octenoyl-CoA => 5-Methylhex-4-enoyl-CoA. 7-Methyl-3-oxo-6-octenoyl-CoA + CoA <=> 5-Methylhex-4-enoyl-CoA + Acetyl-CoA (R08091, EC 2.3.1.16). Catalysed by acetyl-CoA acyltransferase: Saci_1114.
- (2E)-5-Methylhexa-2,4-dienoyl-CoA => 3-Hydroxy-5-methylhex-4-enoyl-CoA. (2E)-5-Methylhexa-2,4-dienoyl-CoA + H2O <=> 3-Hydroxy-5-methylhex-4-enoyl-CoA (R08093, EC 4.2.1.17). Catalysed by enoyl-CoA hydratase: paaF (Saci_2286).
- 5-Methyl-3-oxo-4-hexenoyl-CoA => 3-Methylcrotonyl-CoA. 5-Methyl-3-oxo-4-hexenoyl-CoA + CoA <=> 3-Methylcrotonyl-CoA + Acetyl-CoA (R08095, EC 2.3.1.16). Catalysed by acetyl-CoA acyltransferase: Saci_1114.
- cis-2-Methyl-5-isopropylhexa-2,5-dienoyl-CoA => 3-Hydroxy-2,6-dimethyl-5-methylene-heptanoyl-CoA. cis-2-Methyl-5-isopropylhexa-2,5-dienoyl-CoA + H2O <=> 3-Hydroxy-2,6-dimethyl-5-methylene-heptanoyl-CoA (R06411, EC 4.2.1.17). Catalysed by enoyl-CoA hydratase: paaF.
- trans-2-Methyl-5-isopropylhexa-2,5-dienoyl-CoA => 3-Hydroxy-2,6-dimethyl-5-methylene-heptanoyl-CoA. trans-2-Methyl-5-isopropylhexa-2,5-dienoyl-CoA + H2O <=> 3-Hydroxy-2,6-dimethyl-5-methylene-heptanoyl-CoA (R06412, EC 4.2.1.17). Catalysed by enoyl-CoA hydratase: paaF.

Other genes on the map
- Saci_1728: nonspecific lipid-transfer protein [K00626; EC 2.3.1.9]

Name of this pathway: Pinene, camphor and geraniol degradation - Sulfolobus acidocaldarius DSM 639
KEGG pathway sai00907
Class: Metabolism > Metabolism of terpenoids and polyketides
